Primary bile acid biosynthesis in Lactobacillus jensenii
Subsystem of Lactobacillus jensenii IM18-3 (Tjmoutinho/Lactobacillus), a genome-scale metabolic model of Lactobacillus jensenii. It holds 8 reactions and 3 genes.
The model file names no subsystems; reactions are grouped by the subsystem or pathway that their identifiers have in BiGG, VMH, KEGG or MetaCyc, so a group may be only a fragment of its pathway.

1. chenodeoxycholoyltaurine amidohydrolase (rxn02796_c), EC 3.5.1.24, 3.5.1.74
   H2O + Taurochenodeoxycholate <-> Taurine + Chenodiol  (cytosol)
   Genes: 1434654_._3_._peg_._31

2. Taurocholate amidohydrolase (rxn02015_c), EC 3.5.1.24
   H2O + Taurocholate <-> Taurine + Cholate  (cytosol)
   Genes: 1434654_._3_._peg_._31

3. Glycocholate amidohydrolase (rxn04068_c), EC 3.5.1.24
   H2O + Glycocholate <-> Glycine + Cholate  (cytosol)
   Genes: 1434654_._3_._peg_._31

4. Glycochenodeoxycholate amidohydrolase (rxn02795_c), EC 3.5.1.24
   H2O + Glycochenodeoxycholate <-> Glycine + Chenodiol  (cytosol)
   Genes: 1434654_._3_._peg_._31

5. 3alpha,7alpha,12alpha-trihydroxy-5beta-cholanoyl-CoA:propanoyl-CoA C-acyltransferase (rxn02639_c), EC 2.3.1.176
   Propionyl-CoA + Choloyl-CoA <-> CoA + 3alpha,7alpha,12alpha-Trihydroxy-5beta-24-oxocholestanoyl-CoA  (cytosol)
   Genes: 1434654_._3_._peg_._718

6. 3alpha,7alpha,12alpha,24-tetrahydroxy-5beta-cholestanoyl-CoA:NAD+ oxidoreductase (rxn03289_c), EC 1.1.1.35
   NAD + 3alpha,7alpha,12alpha,24-Tetrahydroxy-5beta-cholestanoyl-CoA <-> NADH + H+ + 3alpha,7alpha,12alpha-Trihydroxy-5beta-24-oxocholestanoyl-CoA  (cytosol)
   Genes: 1434654_._3_._peg_._1236

7. 3alpha,7alpha,24-trihydroxy-5beta-cholestanoyl-CoA:NAD+ oxidoreductase (rxn03287_c), EC 1.1.1.35
   NAD + 3alpha,7alpha,24-Trihydroxy-5beta-cholestanoyl-CoA <-> NADH + H+ + 3alpha,7alpha-Dihydroxy-5beta-24-oxocholestanoyl-CoA  (cytosol)
   Genes: 1434654_._3_._peg_._1236

8. Propanoyl-CoA:acetyl-CoA C-acyltransferase (rxn14138_c), EC 2.3.1.176
   Propionyl-CoA + Chenodeoxycholoyl-CoA <-> CoA + 3alpha,7alpha-Dihydroxy-5beta-24-oxocholestanoyl-CoA  (cytosol)
   Genes: 1434654_._3_._peg_._718